Selenocompound metabolism - Pseudomonas aeruginosa PAO1-VE2
KEGG pathway paei00450
Organism: Pseudomonas aeruginosa PAO1-VE2 (Prokaryotes > Bacteria > other Gammaproteobacteria > Pseudomonas)
The steps and any description are KEGG's general ones. This genome's genes are matched to them by orthology.
Class: Metabolism > Metabolism of other amino acids

## Reactions
  Hydrogen selenide => Selenophosphoric acid. ATP + Hydrogen selenide + H2O <=> AMP + Selenophosphoric acid + Orthophosphate (R03595, EC 2.7.9.3). Catalysed by selenide, water dikinase: selD (N296_1687).
  L-Seryl-tRNA(Sec) + Selenophosphoric acid => L-Selenocysteinyl-tRNA(Sec). L-Seryl-tRNA(Sec) + Selenophosphoric acid <=> L-Selenocysteinyl-tRNA(Sec) + Orthophosphate (R08219, EC 2.9.1.1). Catalysed by L-seryl-tRNA(Ser) seleniumtransferase: selA (N296_4975).
  Selenate => Adenylyl selenate. ATP + Selenate <=> Diphosphate + Adenylyl selenate (R04929, EC 2.7.7.4). Catalysed by bifunctional enzyme CysN/CysC: cysN_C (N296_4587); sulfate adenylyltransferase subunit 2: cysD (N296_4588).
  Se-Methyl-L-selenocysteine => Methaneselenol. Se-Methyl-L-selenocysteine + H2O <=> Pyruvate + Ammonia + Methaneselenol (R09366, EC 4.4.1.1). Catalysed by cystathionine gamma-lyase: metC (N296_411).
  Selenohomocysteine => L-Selenomethionine. Selenohomocysteine + 5-Methyltetrahydropteroyltri-L-glutamate <=> L-Selenomethionine + Tetrahydropteroyltri-L-glutamate (R09365, EC 2.1.1.13, 2.1.1.14). Catalysed by 5-methyltetrahydrofolate--homocysteine methyltransferase: metH (N296_1900); 5-methyltetrahydropteroyltriglutamate--homocysteine methyltransferase: metE (N296_1989).
  L-Selenomethionine => Methaneselenol. L-Selenomethionine + H2O <=> Methaneselenol + Ammonia + 2-Oxobutanoate (R04770, EC 4.4.1.1). Catalysed by cystathionine gamma-lyase: metC.
  L-Selenomethionine => Selenomethionyl-tRNA(Met). ATP + L-Selenomethionine + tRNA(Met) <=> AMP + Diphosphate + Selenomethionyl-tRNA(Met) (R04773, EC 6.1.1.10). Catalysed by methionyl-tRNA synthetase: metG (N296_3605).
  Selenite => Hydrogen selenide. Hydrogen selenide + 3 NADP+ + 3 H2O <=> Selenite + 3 NADPH + 5 H+ (R03596, EC 1.8.1.9). Catalysed by thioredoxin reductase (NADPH): trxB (N296_2696).
  Methylselenic acid => Methaneselenol. 2 NADPH + 2 H+ + Methylselenic acid <=> 2 NADP+ + 2 H2O + Methaneselenol (R09372, EC 1.8.1.9). Catalysed by thioredoxin reductase (NADPH): trxB.
